One subsystem of The Consensus Genome-Scale Metabolic Model of Yeast (hongzhonglu/Unified_Yeast_GEMs_Database), a genome-scale metabolic model of Saccharomyces cerevisiae S288C: 7 reactions and 9 genes.

- 6-(N-acetyl-alpha-D-glucosaminyl)-1-phosphatidyl-1D-myo-inositol + H2O <=> 6-(alpha-D-glucosaminyl)-1-phosphatidyl-1D-myo-inositol + acetate + H+ in the endoplasmic reticulum. GPI-anchor assembly, step 2 (EC 3.5.1.89), encoded by GPI12 [YMR281W].
- 6-(alpha-D-glucosaminyl)-1-phosphatidyl-1D-myo-inositol + palmitoyl-CoA <=> 6-(alpha-D-glucosaminyl)-O-acyl-1-phosphatidyl-1D-myo-inositol + coenzyme A in the endoplasmic reticulum. acylation of GPI inositol at 2 position, GPI-anchor assembly, step 3 (EC 2.3.-.-), encoded by GWT1 [YJL091C].
- 6-(alpha-D-glucosaminyl)-O-acyl-1-phosphatidyl-1D-myo-inositol + dolichyl D-mannosyl phosphate <=> 6-O-[alpha-D-mannosyl-(1->4)-alpha-D-glucosaminyl]-O-acyl-1-phosphatidyl-1D-myo-inositol + dolichyl phosphate in the endoplasmic reticulum. GPI-anchor assembly, step 5 (EC 2.4.1.-), encoded by PBN1 [YCL052C] and GPI14 [YJR013W].
- 6-O-[alpha-D-mannosyl-(1->4)-alpha-D-glucosaminyl]-O-acyl-1-phosphatidyl-1D-myo-inositol + phosphatidylethanolamine backbone <=> 6-O-{2-O-[(2-aminoethyl)phosphoryl]-alpha-D-mannosyl-(1->4)-alpha-D-glucosaminyl}-O-acyl-1-phosphatidyl-1D-myo-inositol in the endoplasmic reticulum. GPI-anchor assembly, step 6 (EC 2.-.-.-), encoded by MCD4 [YKL165C].
- 6-O-{2-O-[(2-aminoethyl)phosphoryl]-alpha-D-mannosyl-(1->4)-alpha-D-glucosaminyl}-O-acyl-1-phosphatidyl-1D-myo-inositol + dolichyl D-mannosyl phosphate <=> 6-O-{alpha-D-mannosyl-(1->6)-2-O-[(2-aminoethyl)phosphoryl]-alpha-D-mannosyl-(1->4)-alpha-D-glucosaminyl}-O-acyl-1-phosphatidyl-1D-myo-inositol + dolichyl phosphate in the endoplasmic reticulum. GPI-anchor assembly, step 7 (EC 2.4.1.-), encoded by GPI18 [YBR004C].
- 6-O-{alpha-D-mannosyl-(1->6)-2-O-[(2-aminoethyl)phosphoryl]-alpha-D-mannosyl-(1->4)-alpha-D-glucosaminyl}-O-acyl-1-phosphatidyl-1D-myo-inositol + dolichyl D-mannosyl phosphate <=> 6-O-{alpha-D-mannosyl-(1->2)-alpha-D-mannosyl-(1->6)-2-O-[(2-aminoethyl)phosphoryl]-alpha-D-mannosyl-(1->4)-alpha-D-glucosaminyl}-O-acyl-1-phosphatidyl-1D-myo-inositol in the endoplasmic reticulum. GPI-anchor assembly, step 8 (EC 2.4.1.-), encoded by GPI10 [YGL142C].
- 6-O-{alpha-D-mannosyl-(1->2)-alpha-D-mannosyl-(1->6)-2-O-[(2-aminoethyl)phosphoryl]-alpha-D-mannosyl-(1->4)-alpha-D-glucosaminyl}-O-acyl-1-phosphatidyl-1D-myo-inositol + phosphatidylethanolamine backbone <=> 6-[6-(2-aminoethylphosphoryl)-alpha-mannosyl-(1->6)-2-(2-aminoethylphosphoryl)-alpha-mannosyl-(1->6)-alpha-2-(2-aminoethylphosphoryl)mannosyl-(1->4)-alpha-glucosaminyl]-O-acyl-1-phosphatidyl-1D-myo-inositol + diglyceride backbone in the endoplasmic reticulum. GPI-anchor assembly, step 9 (EC 2.-.-.-), encoded by GPI11 [YDR302W] or GPI13 [YLL031C].

Subsystem: Glycosylphosphatidylinositol (GPI)-anchor biosynthesis